One subsystem of Achromobacter xylosoxidans GCA_001038045.1 (cristalzucsd/Achromobacter_xylosoxidans), a genome-scale metabolic model of Achromobacter xylosoxidans: 40 reactions and 3 genes.
The model file names no subsystems; reactions are grouped by the subsystem or pathway that their identifiers have in BiGG, VMH, KEGG or MetaCyc, so a group may be only a fragment of its pathway.

- Periplasmic protein disulfide isomerase I (reduced) [periplasm] + Ubiquinone-8 [cytoplasm] -> Ubiquinol-8 [cytoplasm] + Periplasmic protein disulfide isomerase I (oxidized) [periplasm]. DsbA protein reoxidation reaction (aerobic), encoded by G_KMJ89137__46__1 and G_KMJ89776__46__1. MetaNetX MNXR97791.
- Gamma-glutamyl-gamma aminobutyric acid [extracellular] <-> Gamma-glutamyl-gamma aminobutyric acid [periplasm]. gg4abut transport via diffusion, no gene assigned.
- Gamma-glutamyl-gamma aminobutyric acid [periplasm] <-> Gamma-glutamyl-gamma aminobutyric acid [cytoplasm]. gg4abut transport via diffusion, no gene assigned.
- N-Acetyl-L-glutamate [extracellular] <-> N-Acetyl-L-glutamate [periplasm]. acglu transport via diffusion, no gene assigned.
- N-Acetyl-L-glutamate [periplasm] <-> N-Acetyl-L-glutamate [cytoplasm]. acglu transport via diffusion, no gene assigned.
- 2 H+ [cytoplasm] + Ammonium [periplasm] + Ubiquinol-8 [cytoplasm] + O2 [periplasm] -> H2O [periplasm] + 3 H+ [periplasm] + Ubiquinone-8 [cytoplasm] + Hydroxylamine [periplasm]. Ammonia monooxygenase, encoded by G_KMJ89636__46__1.
- Hydroxylamine [periplasm] -> Hydroxylamine [cytoplasm]. Hydroxylamine transport via diffusion, no gene assigned.
- D-Glutamate [extracellular] <-> D-Glutamate [periplasm]. glu__D transport via diffusion, no gene assigned.
- D-Glutamate [periplasm] <-> D-Glutamate [cytoplasm]. glu__D transport via diffusion, no gene assigned.
- Hydroxylamine [extracellular] -> Hydroxylamine [periplasm]. Hydroxylamine transport via diffusion, no gene assigned.
- ATP [cytoplasm] + H2O [cytoplasm] + Gly asp L [extracellular] -> H+ [cytoplasm] + ADP [cytoplasm] + Phosphate [cytoplasm] + Gly asp L [periplasm]. Dipeptide transport via ABC system gly asp, no gene assigned.
- Gly asp L [periplasm] -> Gly asp L [cytoplasm]. Dipeptide transport via diffusion, no gene assigned.
- ATP [cytoplasm] + H2O [cytoplasm] + Gly glu L [extracellular] -> H+ [cytoplasm] + ADP [cytoplasm] + Phosphate [cytoplasm] + Gly glu L [periplasm]. Dipeptide transport via ABC system gly glu, no gene assigned.
- Gly glu L [periplasm] -> Gly glu L [cytoplasm]. Dipeptide transport via diffusion, no gene assigned.
- ATP [cytoplasm] + H2O [cytoplasm] + L alanylglycine [extracellular] -> H+ [cytoplasm] + ADP [cytoplasm] + Phosphate [cytoplasm] + L alanylglycine [periplasm]. Dipeptide transport via ABC system ala gly, no gene assigned.
- L alanylglycine [periplasm] -> L alanylglycine [cytoplasm]. L_alagly transport via diffusion, no gene assigned.
- ATP [cytoplasm] + H2O [cytoplasm] + Gly pro L [extracellular] -> H+ [cytoplasm] + ADP [cytoplasm] + Phosphate [cytoplasm] + Gly pro L [periplasm]. Dipeptide transport via ABC system gly pro L, no gene assigned.
- Gly pro L [periplasm] -> Gly pro L [cytoplasm]. gly_pro__L transport via diffusion, no gene assigned.
- ATP [cytoplasm] + H2O [cytoplasm] + Ala L asp L [extracellular] -> H+ [cytoplasm] + ADP [cytoplasm] + Phosphate [cytoplasm] + Ala L asp L [periplasm]. Dipeptide transport via ABC system ala asp, no gene assigned.
- Ala L asp L [periplasm] -> Ala L asp L [cytoplasm]. ala_L_asp__L transport via diffusion, no gene assigned.
- ATP [cytoplasm] + H2O [cytoplasm] + Ala Gln [extracellular] -> H+ [cytoplasm] + ADP [cytoplasm] + Phosphate [cytoplasm] + Ala Gln [periplasm]. Dipeptide transport via ABC system ala gln, no gene assigned.
- Ala Gln [periplasm] -> Ala Gln [cytoplasm]. ala_L_gln__L transport via diffusion, no gene assigned.
- ATP [cytoplasm] + H2O [cytoplasm] + Ala L glu L [extracellular] -> H+ [cytoplasm] + ADP [cytoplasm] + Phosphate [cytoplasm] + Ala L glu L [periplasm]. Dipeptide transport via ABC system ala glu, no gene assigned.
- Ala L glu L [periplasm] -> Ala L glu L [cytoplasm]. ala_L_glu__L transport via diffusion, no gene assigned.
- ATP [cytoplasm] + H2O [cytoplasm] + Ala His [extracellular] -> H+ [cytoplasm] + ADP [cytoplasm] + Phosphate [cytoplasm] + Ala His [periplasm]. Dipeptide transport via ABC system ala his, no gene assigned.
- Ala His [periplasm] -> Ala His [cytoplasm]. ala_L_his__L transport via diffusion, no gene assigned.
- ATP [cytoplasm] + H2O [cytoplasm] + Ala Leu [extracellular] -> H+ [cytoplasm] + ADP [cytoplasm] + Phosphate [cytoplasm] + Ala Leu [periplasm]. Dipeptide transport via ABC system ala leu, no gene assigned.
- Ala Leu [periplasm] -> Ala Leu [cytoplasm]. ala_L_leu__L transport via diffusion, no gene assigned.
- ATP [cytoplasm] + H2O [cytoplasm] + Ala L Thr L [extracellular] -> H+ [cytoplasm] + ADP [cytoplasm] + Phosphate [cytoplasm] + Ala L Thr L [periplasm]. Dipeptide transport via ABC system ala thr, no gene assigned.
- Ala L Thr L [periplasm] -> Ala L Thr L [cytoplasm]. ala_L_Thr__L transport via diffusion, no gene assigned.
- ATP [cytoplasm] + H2O [cytoplasm] + Gly asn L [extracellular] -> H+ [cytoplasm] + ADP [cytoplasm] + Phosphate [cytoplasm] + Gly asn L [periplasm]. Dipeptide transport via ABC system gly asn, no gene assigned.
- Gly asn L [periplasm] -> Gly asn L [cytoplasm]. gly_asn__L transport via diffusion, no gene assigned.
- ATP [cytoplasm] + H2O [cytoplasm] + Gly Gln [extracellular] -> H+ [cytoplasm] + ADP [cytoplasm] + Phosphate [cytoplasm] + Gly Gln [periplasm]. Dipeptide transport via ABC system gly gln, no gene assigned.
- Gly Gln [periplasm] -> Gly Gln [cytoplasm]. gly_gln__L transport via diffusion, no gene assigned.
- ATP [cytoplasm] + H2O [cytoplasm] + Gly Met [extracellular] -> H+ [cytoplasm] + ADP [cytoplasm] + Phosphate [cytoplasm] + Gly Met [periplasm]. Dipeptide transport via ABC system gly met, no gene assigned.
- Gly Met [periplasm] -> Gly Met [cytoplasm]. gly_met__L transport via diffusion, no gene assigned.
- ATP [cytoplasm] + H2O [cytoplasm] + Met L ala L [extracellular] -> H+ [cytoplasm] + ADP [cytoplasm] + Phosphate [cytoplasm] + Met L ala L [periplasm]. Dipeptide transport via ABC system met ala, no gene assigned.
- Met L ala L [periplasm] -> Met L ala L [cytoplasm]. met_L_ala__L transport via diffusion, no gene assigned.
- 2 H+ [cytoplasm] + Ubiquinol-8 [cytoplasm] + 2 oxidized cytochrome c [periplasm] -> 4 H+ [periplasm] + Ubiquinone-8 [cytoplasm] + 2 reduced cytochrome c [periplasm]. Cytochrome bc1 complex III, no gene assigned.
- 4 H+ [cytoplasm] + 0.5 O2 [cytoplasm] + 2 reduced cytochrome c [periplasm] -> 2 H+ [periplasm] + H2O [cytoplasm] + 2 oxidized cytochrome c [periplasm]. Cytochrome c oxidase terminal oxidase, no gene assigned.

Genes: G_KMJ89137__46__1, G_KMJ89776__46__1, G_KMJ89636__46__1

Subsystem: Transport